A KEGG organism pathway
Organism: Hydrogenophaga sp. PBC (Prokaryotes > Bacteria > Betaproteobacteria > Hydrogenophaga)
Genes are placed on KEGG's reference pathway by orthology. The organism may not use every step.

## Reaction sequence 1 (genes listed for only part of it)
Step 1: Chorismate <=> 4-Hydroxybenzoate. 4-Hydroxybenzoate + Pyruvate <=> Chorismate (R01302, EC 4.1.3.40). Catalysed by chorismate lyase / 3-hydroxybenzoate synthase: Q5W_08420.
Step 2: 4-Hydroxybenzoate + all-trans-Polyprenyl diphosphate => 4-Hydroxy-3-polyprenylbenzoate. all-trans-Polyprenyl diphosphate + 4-Hydroxybenzoate <=> 4-Hydroxy-3-polyprenylbenzoate + Diphosphate (R05000, EC 2.5.1.39). Catalysed by 4-hydroxybenzoate polyprenyltransferase: Q5W_18480.
Step 3: 4-Hydroxy-3-polyprenylbenzoate => 2-Polyprenylphenol. Reaction R04985. No gene is listed for this step.
Step 4: 2-Polyprenylphenol => 2-Polyprenyl-6-hydroxyphenol. Reaction R08768. No gene is listed for this step.
Step 5: 2-Polyprenyl-6-hydroxyphenol => 2-Polyprenyl-6-methoxyphenol. 2-Polyprenyl-6-hydroxyphenol + S-Adenosyl-L-methionine <=> 2-Polyprenyl-6-methoxyphenol + S-Adenosyl-L-homocysteine (R08769, EC 2.1.1.222). Catalysed by 2-polyprenyl-6-hydroxyphenyl methylase / 3-demethylubiquinone-9 3-methyltransferase: Q5W_06500.
Step 6: 2-Polyprenyl-6-methoxyphenol => 2-Methoxy-6-all-trans-polyprenyl-1,4-benzoquinol. Reaction R12658. No gene is listed for this step.
Step 7: 2-Methoxy-6-all-trans-polyprenyl-1,4-benzoquinol => 5-Methoxy-2-methyl-3-(all-trans-polyprenyl)benzene-1,4-diol. S-Adenosyl-L-methionine + 2-Methoxy-6-all-trans-polyprenyl-1,4-benzoquinol <=> S-Adenosyl-L-homocysteine + 5-Methoxy-2-methyl-3-(all-trans-polyprenyl)benzene-1,4-diol (R09737, EC 2.1.1.201). Catalysed by demethylmenaquinone methyltransferase / 2-methoxy-6-polyprenyl-1,4-benzoquinol methylase: Q5W_02570, Q5W_24320.
Step 8: 5-Methoxy-2-methyl-3-(all-trans-polyprenyl)benzene-1,4-diol => 3-Demethylubiquinol. 5-Methoxy-2-methyl-3-(all-trans-polyprenyl)benzene-1,4-diol + Reduced acceptor + Oxygen <=> 3-Demethylubiquinol + Acceptor + H2O (R12067, EC 1.14.99.60). Catalysed by 3-demethoxyubiquinol 3-hydroxylase: Q5W_02020.
Step 9: 3-Demethylubiquinol => Ubiquinol. S-Adenosyl-L-methionine + 3-Demethylubiquinol <=> S-Adenosyl-L-homocysteine + Ubiquinol (R12657, EC 2.1.1.64). Catalysed by 2-polyprenyl-6-hydroxyphenyl methylase / 3-demethylubiquinone-9 3-methyltransferase: Q5W_06500.

## Further reactions
- 1,4-Dihydroxy-2-naphthoyl-CoA => 1,4-Dihydroxy-2-naphthoate. 1,4-Dihydroxy-2-naphthoyl-CoA + H2O <=> 1,4-Dihydroxy-2-naphthoate + CoA (R07262, EC 3.1.2.28). Catalysed by 1,4-dihydroxy-2-naphthoyl-CoA hydrolase: Q5W_22220.
- Demethylmenaquinol => Menaquinol. Demethylmenaquinol + S-Adenosyl-L-methionine <=> Menaquinol + S-Adenosyl-L-homocysteine (R09736, EC 2.1.1.163). Catalysed by demethylmenaquinone methyltransferase / 2-methoxy-6-polyprenyl-1,4-benzoquinol methylase: Q5W_02570, Q5W_24320.
- Phylloquinone => Phylloquinol. Phylloquinone + NADH + H+ <=> Phylloquinol + NAD+ (R03816, EC 1.6.5.2). Catalysed by NAD(P)H dehydrogenase (quinone): Q5W_20175, Q5W_23480; NAD(P)H dehydrogenase (quinone): Q5W_07195, Q5W_24390.
- Links 2-Polyprenyl-3-methyl-6-methoxy-1,4-benzoquinone and 2-Polyprenyl-3-methyl-5-hydroxy-6-methoxy-1,4-benzoquinone. 2-Polyprenyl-3-methyl-6-methoxy-1,4-benzoquinone + Reduced acceptor + Oxygen <=> 2-Polyprenyl-3-methyl-5-hydroxy-6-methoxy-1,4-benzoquinone + Acceptor + H2O (R08775, EC 1.14.13.-). Catalysed by 3-demethoxyubiquinol 3-hydroxylase: Q5W_02020.
- Menaquinone => Menaquinol. Menaquinone + H+ + NADH <=> Menaquinol + NAD+ (R02964, EC 1.6.5.2). Catalysed by NAD(P)H dehydrogenase (quinone): Q5W_20175, Q5W_23480; NAD(P)H dehydrogenase (quinone): Q5W_07195, Q5W_24390.
- 3-(4-Hydroxyphenyl)pyruvate => Homogentisate. 3-(4-Hydroxyphenyl)pyruvate + Oxygen <=> Homogentisate + CO2 (R02521, EC 1.13.11.27). Catalysed by 4-hydroxyphenylpyruvate dioxygenase: Q5W_01300.
- 4-Hydroxybenzoyl-CoA => 4-Hydroxybenzoate. 4-Hydroxybenzoyl-CoA + H2O <=> 4-Hydroxybenzoate + CoA (R01301, EC 3.1.2.23). Catalysed by 4-hydroxybenzoyl-CoA thioesterase: Q5W_08945.
- 2-Polyprenyl-6-methoxy-1,4-benzoquinone + S-Adenosyl-L-methionine <=> 2-Polyprenyl-3-methyl-6-methoxy-1,4-benzoquinone + S-Adenosyl-L-homocysteine (R08774). Catalysed by demethylmenaquinone methyltransferase / 2-methoxy-6-polyprenyl-1,4-benzoquinol methylase: Q5W_02570, Q5W_24320.

The pathway described above: Ubiquinone and other terpenoid-quinone biosynthesis - Hydrogenophaga sp. PBC
KEGG pathway hyb00130
Class: Metabolism > Metabolism of cofactors and vitamins

Ubiquinone (UQ), also called coenzyme Q, and plastoquinone (PQ) are electron carriers in oxidative phosphorylation and photosynthesis, respectively. The quinoid nucleus of ubiquinone is derived from the shikimate pathway; 4-hydroxybenzoate is directly formed from chorismate in bacteria, while it can be formed from either chorismate or tyrosine in yeast. The following biosynthesis of terpenoid moiety involves reactions of prenylation, decarboxylation, and three hydroxylations alternating with three methylations. The order of these reactions are somewhat different between bacteria and yeast. Phylloquinone (vitamin K1), menaquinone (vitamin K2), and tocopherol (vitamin E) are fat-soluble vitamins. Phylloquinone is a compound present in all photosynthetic plants serving as a cofactor for photosystem I-mediated electron transport. Menaquinone is an obligatory component of the electron-transfer pathway in bacteria.
